Pathway: Metabolic pathways - Chrysoperla carnea (part 3 of 9)
KEGG pathway ccrn01100
Organism: Chrysoperla carnea (Eukaryotes > Animals > Insects > other Insecta)
The steps and any description are KEGG's general ones. This genome's genes are matched to them by orthology.

## Guanine ribonucleotide biosynthesis, IMP => GDP,GTP (module M00050, complete in this genome)
1) IMP <=> Xanthosine 5'-phosphate. IMP + NAD+ + H2O <=> Xanthosine 5'-phosphate + NADH + H+ (R01130, EC 1.1.1.205). Catalysed by IMP dehydrogenase: ras (123302138).
2) Xanthosine 5'-phosphate <=> GMP. ATP + Xanthosine 5'-phosphate + Ammonia <=> AMP + Diphosphate + GMP (R01230, EC 6.3.5.2). Catalysed by GMP synthase (glutamine-hydrolysing): bur (123300149). Alternatively: ATP + Xanthosine 5'-phosphate + L-Glutamine + H2O <=> AMP + Diphosphate + GMP + L-Glutamate (R01231, EC 6.3.5.2). Catalysed by GMP synthase (glutamine-hydrolysing): bur.
3) GMP <=> GDP. ATP + GMP <=> ADP + GDP (R00332, EC 2.7.4.8). Catalysed by guanylate kinase: 123299918.
4) GDP <=> GTP. ATP + GDP <=> ADP + GTP (R00330, EC 2.7.4.6). Catalysed by nucleoside-diphosphate kinase: awd, nmdyn-D6.

## Pyrimidine ribonucleotide biosynthesis, UMP => UDP/UTP,CDP/CTP (module M00052, complete in this genome)
1) UMP <=> UDP. ATP + UMP <=> ADP + UDP (R00158, EC 2.7.4.14). Catalysed by UMP-CMP kinase: Dak1 (123290661); UMP-CMP kinase 2, mitochondrial: 123293849, 123293851.
2) UDP <=> UTP. ATP + UDP <=> ADP + UTP (R00156, EC 2.7.4.6). Catalysed by nucleoside-diphosphate kinase: awd, nmdyn-D6.
3) UTP <=> CTP. ATP + UTP + Ammonia <=> ADP + Orthophosphate + CTP (R00571, EC 6.3.4.2). Catalysed by CTP synthase: Ctps (123290853). Alternatively: ATP + UTP + L-Glutamine + H2O <=> ADP + Orthophosphate + CTP + L-Glutamate (R00573, EC 6.3.4.2). Catalysed by CTP synthase: Ctps.
4) CTP <=> CDP. ATP + CDP <=> ADP + CTP (R00570, EC 2.7.4.6). Catalysed by nucleoside-diphosphate kinase: awd, nmdyn-D6.

## C1-unit interconversion, eukaryotes (module M00141, complete in this genome)
1) Tetrahydrofolate <=> 5,10-Methylenetetrahydrofolate. 5,10-Methylenetetrahydrofolate + Glycine + H2O <=> Tetrahydrofolate + L-Serine (R00945, EC 2.1.2.1). Catalysed by glycine hydroxymethyltransferase: Shmt (123296551).
2) 5,10-Methylenetetrahydrofolate <=> 5,10-Methenyltetrahydrofolate. 5,10-Methylenetetrahydrofolate + NADP+ <=> 5,10-Methenyltetrahydrofolate + NADPH (R01220, EC 1.5.1.5). Catalysed by methylenetetrahydrofolate dehydrogenase (NADP+) / methenyltetrahydrofolate cyclohydrolase / formyltetrahydrofolate synthetase: pug (123293376). Alternatively: 5,10-Methylenetetrahydrofolate + NAD+ <=> 5,10-Methenyltetrahydrofolate + NADH (R01218, EC 1.5.1.15). Catalysed by methylenetetrahydrofolate dehydrogenase(NAD+) / 5,10-methenyltetrahydrofolate cyclohydrolase: Nmdmc (123300706).
3) 5,10-Methenyltetrahydrofolate <=> 10-Formyltetrahydrofolate. 5,10-Methenyltetrahydrofolate + H2O <=> 10-Formyltetrahydrofolate + H+ (R01655, EC 3.5.4.9). Catalysed by methylenetetrahydrofolate dehydrogenase (NADP+) / methenyltetrahydrofolate cyclohydrolase / formyltetrahydrofolate synthetase: pug; methylenetetrahydrofolate dehydrogenase(NAD+) / 5,10-methenyltetrahydrofolate cyclohydrolase: Nmdmc.
4) 10-Formyltetrahydrofolate <=> Tetrahydrofolate. Tetrahydrofolate + Formate + ATP <=> ADP + Orthophosphate + 10-Formyltetrahydrofolate (R00943, EC 6.3.4.3). Catalysed by methylenetetrahydrofolate dehydrogenase (NADP+) / methenyltetrahydrofolate cyclohydrolase / formyltetrahydrofolate synthetase: pug.

## Tyrosine degradation, tyrosine => homogentisate (module M00044, complete in this genome)
1) L-Tyrosine <=> 3-(4-Hydroxyphenyl)pyruvate. L-Tyrosine + 2-Oxoglutarate <=> 3-(4-Hydroxyphenyl)pyruvate + L-Glutamate (R00734, EC 2.6.1.1, 2.6.1.5). Catalysed by tyrosine aminotransferase: Tat (123302735); aspartate aminotransferase, cytoplasmic: Got1 (123305054); aspartate aminotransferase, mitochondrial: Got2 (123290724).
2) 3-(4-Hydroxyphenyl)pyruvate <=> Homogentisate. 3-(4-Hydroxyphenyl)pyruvate + Oxygen <=> Homogentisate + CO2 (R02521, EC 1.13.11.27). Catalysed by 4-hydroxyphenylpyruvate dioxygenase: 123296311.
3) Homogentisate <=> 4-Maleylacetoacetate. Homogentisate + Oxygen <=> 4-Maleylacetoacetate (R02519, EC 1.13.11.5). Catalysed by homogentisate 1,2-dioxygenase: hgo (123299740).
4) 4-Maleylacetoacetate <=> 4-Fumarylacetoacetate (R03181, EC 5.2.1.2). Catalysed by maleylacetoacetate isomerase: 123293999.
5) 4-Fumarylacetoacetate <=> Acetoacetate + Fumarate. Acetoacetate + Fumarate <=> 4-Fumarylacetoacetate + H2O (R01364, EC 3.7.1.2). Catalysed by fumarylacetoacetase: Faa (123299986).

## Coenzyme A biosynthesis, pantothenate => CoA (module M00120, complete in this genome)
1) Pantothenate <=> D-4'-Phosphopantothenate. ATP + Pantothenate <=> ADP + D-4'-Phosphopantothenate (R03018, EC 2.7.1.33). Catalysed by type II pantothenate kinase: 123290500, fbl (123299215).
2) D-4'-Phosphopantothenate <=> (R)-4'-Phosphopantothenoyl-L-cysteine. ATP + D-4'-Phosphopantothenate + L-Cysteine <=> AMP + Diphosphate + (R)-4'-Phosphopantothenoyl-L-cysteine (R04230, EC 6.3.2.51). Catalysed by phosphopantothenate---cysteine ligase (ATP): Ppcs (123291915).
3) (R)-4'-Phosphopantothenoyl-L-cysteine <=> Pantetheine 4'-phosphate. (R)-4'-Phosphopantothenoyl-L-cysteine <=> Pantetheine 4'-phosphate + CO2 (R03269, EC 4.1.1.36). Catalysed by phosphopantothenoylcysteine decarboxylase: Ppcdc (123293672).
4) Pantetheine 4'-phosphate <=> Dephospho-CoA. ATP + Pantetheine 4'-phosphate <=> Diphosphate + Dephospho-CoA (R03035, EC 2.7.7.3). Catalysed by phosphopantetheine adenylyltransferase / dephospho-CoA kinase: 123291723.
5) Dephospho-CoA <=> CoA. ATP + Dephospho-CoA <=> ADP + CoA (R00130, EC 2.7.1.24). Catalysed by phosphopantetheine adenylyltransferase / dephospho-CoA kinase: 123291723.

## Sphingosine biosynthesis (module M00099, complete in this genome)
1) Palmitoyl-CoA <=> 3-Dehydrosphinganine. Palmitoyl-CoA + L-Serine <=> 3-Dehydrosphinganine + CoA + CO2 (R01281, EC 2.3.1.50). Catalysed by serine palmitoyltransferase: lace (123296545), Spt-I (123302250).
2) 3-Dehydrosphinganine <=> Sphinganine. Sphinganine + NADP+ <=> 3-Dehydrosphinganine + NADPH + H+ (R02978, EC 1.1.1.102). Catalysed by 3-dehydrosphinganine reductase: Kdsr (123298091).
3) Sphinganine <=> Dihydroceramide. Acyl-CoA + Sphinganine <=> CoA + Dihydroceramide (R06517, EC 2.3.1.291). Catalysed by sphingoid base N-palmitoyltransferase: 123302357.
4) Dihydroceramide <=> N-Acylsphingosine. Dihydroceramide + 2 Ferrocytochrome b5 + Oxygen + 2 H+ <=> N-Acylsphingosine + 2 Ferricytochrome b5 + 2 H2O (R06519, EC 1.14.19.17). Catalysed by sphingolipid 4-desaturase/C4-monooxygenase: ifc (123297313).
5) N-Acylsphingosine <=> Sphingosine. N-Acylsphingosine + H2O <=> Fatty acid + Sphingosine (R01494, EC 3.5.1.23). Catalysed by neutral ceramidase: CDase (123291065).

## Molybdenum cofactor biosynthesis, GTP => molybdenum cofactor (module M00880, complete in this genome)
1) GTP <=> (8S)-3',8-Cyclo-7,8-dihydroguanosine 5'-triphosphate. GTP + S-Adenosyl-L-methionine + Reduced acceptor <=> (8S)-3',8-Cyclo-7,8-dihydroguanosine 5'-triphosphate + 5'-Deoxyadenosine + L-Methionine + Acceptor (R09394, EC 4.1.99.22). Catalysed by GTP 3',8-cyclase / cyclic pyranopterin monophosphate synthase: Mocs1 (123299750).
2) (8S)-3',8-Cyclo-7,8-dihydroguanosine 5'-triphosphate <=> Precursor Z. (8S)-3',8-Cyclo-7,8-dihydroguanosine 5'-triphosphate + H2O <=> Precursor Z + Diphosphate (R11372, EC 4.6.1.17). Catalysed by GTP 3',8-cyclase / cyclic pyranopterin monophosphate synthase: Mocs1.
3) Precursor Z <=> Molybdopterin. Precursor Z + 2 Thiocarboxy-[sulfur-carrier protein] <=> Molybdopterin + 2 Sulfur-carrier protein (R09395, EC 2.8.1.12). Catalysed by molybdopterin synthase catalytic subunit: Mocs2B (123292725).
4) Molybdopterin <=> Adenylated molybdopterin. ATP + Molybdopterin <=> Diphosphate + Adenylated molybdopterin (R09726, EC 2.7.7.75). Catalysed by gephyrin: cin (123293413).
5) Adenylated molybdopterin <=> Molybdoenzyme molybdenum cofactor. Adenylated molybdopterin + Molybdate <=> Molybdoenzyme molybdenum cofactor + AMP + H2O (R09735, EC 2.10.1.1). Catalysed by gephyrin: cin.

## Guanine ribonucleotide degradation, GMP => Urate (module M00959, complete in this genome)
1) GMP <=> Guanosine. GMP + H2O <=> Guanosine + Orthophosphate (R01227, EC 3.1.3.5). Catalysed by 5'-nucleotidase: Nt5b, 123302768; 5'-nucleotidase: 123300949.
2) Guanosine <=> Guanine. Guanosine + Orthophosphate <=> Guanine + alpha-D-Ribose 1-phosphate (R02147, EC 2.4.2.1). Catalysed by purine-nucleoside phosphorylase: 123298056, 123299280.
3) Guanine <=> Xanthine. Guanine + H2O <=> Xanthine + Ammonia (R01676, EC 3.5.4.3). Catalysed by guanine deaminase: 123300140, 123301758.
4) Xanthine <=> Urate. Reaction R02103 (123294646, 123294737, 123295492, 123296600, 123296601, ry, 123296898, 123296899), as in step 7 of module M00958. Alternatively: Reaction R02107 (123294646, 123294737, 123295492, 123296600, 123296601, ry, 123296898, 123296899), as in step 7 of module M00958.

## Adenine ribonucleotide biosynthesis, IMP => ADP,ATP (module M00049, complete in this genome)
1) IMP <=> N6-(1,2-Dicarboxyethyl)-AMP. GTP + IMP + L-Aspartate <=> GDP + Orthophosphate + N6-(1,2-Dicarboxyethyl)-AMP (R01135, EC 6.3.4.4). Catalysed by adenylosuccinate synthase: Adss (123291801).
2) N6-(1,2-Dicarboxyethyl)-AMP <=> AMP. N6-(1,2-Dicarboxyethyl)-AMP <=> Fumarate + AMP (R01083, EC 4.3.2.2). Catalysed by adenylosuccinate lyase: Adsl.
3) AMP => ADP. ATP + AMP <=> 2 ADP (R00127, EC 2.7.4.3). Catalysed by adenylate kinase: 123293615, Ak2 (123302308), Ak1 (123306071); adenylate kinase: Ak6 (123302405). Alternatively: Nucleoside triphosphate + AMP <=> NDP + ADP (R00333, EC 2.7.4.10). Catalysed by nucleoside-triphosphate--adenylate kinase: Ak3 (123302189).
4) ADP <=> ATP. ATP + NDP <=> ADP + Nucleoside triphosphate (R00331, EC 2.7.4.6). Catalysed by nucleoside-diphosphate kinase: awd, nmdyn-D6.

## Inositol phosphate metabolism, PI=> PIP2 => Ins(1,4,5)P3 => Ins(1,3,4,5)P4 (module M00130, complete in this genome)
1) 1-Phosphatidyl-D-myo-inositol <=> 1-Phosphatidyl-1D-myo-inositol 4-phosphate. ATP + 1-Phosphatidyl-D-myo-inositol <=> ADP + 1-Phosphatidyl-1D-myo-inositol 4-phosphate (R03361, EC 2.7.1.67). Catalysed by phosphatidylinositol 4-kinase A: Pi4KIIIalpha (123301653); phosphatidylinositol 4-kinase type 2: Pi4KIIalpha (123291125); phosphatidylinositol 4-kinase B: fwd (123299598).
2) 1-Phosphatidyl-1D-myo-inositol 4-phosphate <=> 1-Phosphatidyl-D-myo-inositol 4,5-bisphosphate. ATP + 1-Phosphatidyl-1D-myo-inositol 4-phosphate <=> ADP + 1-Phosphatidyl-D-myo-inositol 4,5-bisphosphate (R03469, EC 2.7.1.68). Catalysed by 1-phosphatidylinositol-4-phosphate 5-kinase: PIP5K59B (123301489), PIP4K (123302359).
3) 1-Phosphatidyl-D-myo-inositol 4,5-bisphosphate <=> D-myo-Inositol 1,4,5-trisphosphate. 1-Phosphatidyl-D-myo-inositol 4,5-bisphosphate + H2O <=> D-myo-Inositol 1,4,5-trisphosphate + 1,2-Diacyl-sn-glycerol (R03435, EC 3.1.4.11). Catalysed by phosphatidylinositol phospholipase C, gamma-1: sl (123296721); phosphatidylinositol phospholipase C, beta: norpA (123294279), Plc21C (123294881); phosphatidylinositol phospholipase C, epsilon: 123298017.
4) D-myo-Inositol 1,4,5-trisphosphate <=> 1D-myo-Inositol 1,3,4,5-tetrakisphosphate. ATP + D-myo-Inositol 1,4,5-trisphosphate <=> ADP + 1D-myo-Inositol 1,3,4,5-tetrakisphosphate (R03433, EC 2.7.1.127). Catalysed by 1D-myo-inositol-triphosphate 3-kinase: IP3K2 (123293816), IP3K1 (123294571).

## Inositol phosphate metabolism, Ins(1,3,4,5)P4 => Ins(1,3,4)P3 => myo-inositol (module M00131, complete in this genome)
1) 1D-myo-Inositol 1,3,4,5-tetrakisphosphate <=> 1D-myo-Inositol 1,3,4-trisphosphate. 1D-myo-Inositol 1,3,4,5-tetrakisphosphate + H2O <=> 1D-myo-Inositol 1,3,4-trisphosphate + Orthophosphate (R03430, EC 3.1.3.56). Catalysed by inositol polyphosphate 5-phosphatase INPP5A: 5PtaseI (123306179); inositol polyphosphate 5-phosphatase INPP5J/K: 123293201.
2) 1D-myo-Inositol 1,3,4-trisphosphate <=> D-myo-Inositol 3,4-bisphosphate. 1D-myo-Inositol 1,3,4-trisphosphate + H2O <=> D-myo-Inositol 3,4-bisphosphate + Orthophosphate (R03427, EC 3.1.3.57). Catalysed by inositol polyphosphate 1-phosphatase: Ipp (123305188).
3) D-myo-Inositol 3,4-bisphosphate <=> 1D-myo-Inositol 3-phosphate. D-myo-Inositol 3,4-bisphosphate + H2O <=> 1D-myo-Inositol 3-phosphate + Orthophosphate (R04372, EC 3.1.3.66). Catalysed by inositol polyphosphate-4-phosphatase: 123296512.
4) 1D-myo-Inositol 3-phosphate <=> myo-Inositol. 1D-myo-Inositol 3-phosphate + H2O <=> myo-Inositol + Orthophosphate (R01187, EC 3.1.3.25). Catalysed by myo-inositol-1(or 4)-monophosphatase: 123294780.

## Glycosaminoglycan biosynthesis, linkage tetrasaccharide (module M00057, complete in this genome)
1) [Protein]-L-serine <=> (Xyl)1 (Ser)1. UDP-D-xylose + [Protein]-L-serine <=> UDP + G00154 (R05925, EC 2.4.2.26). Catalysed by protein xylosyltransferase: oxt (123297580).
2) (Xyl)1 (Ser)1 <=> (Gal)1 (Xyl)1 (Ser)1. UDP-D-galactose + G00154 <=> UDP + G00155 (R05926, EC 2.4.1.133). Catalysed by xylosylprotein 4-beta-galactosyltransferase: beta4GalT7 (123304459).
3) (Gal)1 (Xyl)1 (Ser)1 <=> (Gal)2 (Xyl)1 (Ser)1. UDP-D-galactose + G00155 <=> UDP + G00156 (R05927, EC 2.4.1.134). Catalysed by galactosylxylosylprotein 3-beta-galactosyltransferase: beta3GalTII (123293455).
4) (Gal)2 (Xyl)1 (Ser)1 <=> (Gal)2 (GlcA)1 (Xyl)1 (Ser)1. UDP-D-glucuronate + G00156 <=> UDP + G00157 (R05928, EC 2.4.1.135). Catalysed by galactosylgalactosylxylosylprotein 3-beta-glucuronosyltransferase 3: GlcAT-I (123291724), 123302164.

## Glycine cleavage system (module M00621, complete in this genome)
1) Glycine + Lipoylprotein <=> [Protein]-S8-aminomethyldihydrolipoyllysine + CO2 (R03425, EC 1.4.4.2). Catalysed by glycine cleavage system P protein (glycine dehydrogenase): 123305270.
2) [Protein]-S8-aminomethyldihydrolipoyllysine + Tetrahydrofolate <=> Dihydrolipoylprotein + 5,10-Methylenetetrahydrofolate + Ammonia (R04125, EC 2.1.2.10). Catalysed by glycine cleavage system T protein (aminomethyltransferase): 123304975.
3) Dihydrolipoylprotein <=> Lipoylprotein. Dihydrolipoylprotein + NAD+ <=> Lipoylprotein + NADH + H+ (R03815, EC 1.8.1.4). Catalysed by dihydrolipoyl dehydrogenase: 123290734.
4) From the substrate of step 2: Glycine + Tetrahydrofolate <=> Ammonia + 5,10-Methylenetetrahydrofolate. Glycine + Tetrahydrofolate + NAD+ <=> 5,10-Methylenetetrahydrofolate + Ammonia + CO2 + NADH + H+ (R01221, EC 1.4.1.27). Catalysed by glycine cleavage system P protein (glycine dehydrogenase): 123305270; dihydrolipoyl dehydrogenase: 123290734; glycine cleavage system T protein (aminomethyltransferase): 123304975; glycine cleavage system H protein: ppl (123295669).

## Galactose degradation, Leloir pathway, galactose => alpha-D-glucose-1P (module M00632, complete in this genome)
1) D-Galactose <=> alpha-D-Galactose (R10619, EC 5.1.3.3). Catalysed by aldose 1-epimerase: 123290906, 123305358.
2) alpha-D-Galactose <=> alpha-D-Galactose 1-phosphate. ATP + alpha-D-Galactose <=> ADP + alpha-D-Galactose 1-phosphate (R01092, EC 2.7.1.6). Catalysed by galactokinase: 123296881.
3) alpha-D-Galactose 1-phosphate + UDP-glucose <=> UDP-alpha-D-galactose + D-Glucose 1-phosphate. UDP-glucose + alpha-D-Galactose 1-phosphate <=> D-Glucose 1-phosphate + UDP-alpha-D-galactose (R00955, EC 2.7.7.12). Catalysed by UDPglucose--hexose-1-phosphate uridylyltransferase: Galt (123297551).
4) UDP-alpha-D-galactose <=> UDP-glucose. UDP-glucose <=> UDP-alpha-D-galactose (R00291, EC 5.1.3.2). Catalysed by UDP-glucose 4-epimerase: Gale (123298291), 123298580.

## Fatty acid biosynthesis, initiation (module M00082, complete in this genome)
1) Acetyl-CoA <=> Malonyl-CoA. ATP + Acetyl-CoA + HCO3- <=> ADP + Orthophosphate + Malonyl-CoA (R00742, EC 6.4.1.2). Catalysed by acetyl-CoA carboxylase / biotin carboxylase 1: ACC (123300040).
2) Malonyl-CoA <=> Malonyl-[acyl-carrier protein]. Malonyl-CoA + Acyl-carrier protein <=> CoA + Malonyl-[acyl-carrier protein] (R01626, EC 2.3.1.39, 2.3.1.85). Catalysed by [acyl-carrier-protein] S-malonyltransferase: beg (123295195); fatty acid synthase, animal type: 123295028, 123295035, 123296795, FASN1, 123301223, FASN3, 123301836, 123301837, 123301838.
3) From the substrate of step 1: Acetyl-CoA <=> Acetyl-[acyl-carrier protein]. Acetyl-CoA + Acyl-carrier protein <=> CoA + Acetyl-[acyl-carrier protein] (R01624, EC 2.3.1.85). Catalysed by fatty acid synthase, animal type: 123295028, 123295035, 123296795, FASN1, 123301223, FASN3, 123301836, 123301837, 123301838.
4) Acetyl-[acyl-carrier protein] + Malonyl-[acyl-carrier protein] <=> Acetoacetyl-[acp]. Reaction R04355 (123295028, 123295035, 123296795, FASN1, 123301223, FASN3, 123301836, 123301837, 123301838, 123296895), as in step 1 of module M00083.

## Triacylglycerol biosynthesis (module M00089, complete in this genome)
1) sn-Glycerol 3-phosphate <=> 1-Acyl-sn-glycerol 3-phosphate. sn-Glycerol 3-phosphate + Acyl-CoA <=> 1-Acyl-sn-glycerol 3-phosphate + CoA (R00851, EC 2.3.1.15). Catalysed by glycerol-3-phosphate O-acyltransferase 1/2: mino (123305323); glycerol-3-phosphate O-acyltransferase 3/4: Gpat4 (123299361).
2) 1-Acyl-sn-glycerol 3-phosphate <=> Phosphatidate. Phosphatidate + CoA <=> 1-Acyl-sn-glycerol 3-phosphate + Acyl-CoA (R02241, EC 2.3.1.51). Catalysed by lysophosphatidate acyltransferase: Agpat1 (123292443); lysocardiolipin and lysophospholipid acyltransferase: 123300566; lysophosphatidic acid acyltransferase / lysophosphatidylinositol acyltransferase: 123292108, 123304915.
3) Phosphatidate <=> 1,2-Diacyl-sn-glycerol. Phosphatidate + H2O <=> 1,2-Diacyl-sn-glycerol + Orthophosphate (R02239, EC 3.1.3.4). Catalysed by phospholipid phosphatase: 123301029, 123301503; phosphatidate phosphatase LPIN: Lpin (123299156).
4) 1,2-Diacyl-sn-glycerol <=> Triacylglycerol. Triacylglycerol + CoA <=> 1,2-Diacyl-sn-glycerol + Acyl-CoA (R02251, EC 2.3.1.20). Catalysed by diacylglycerol O-acyltransferase 1: mdy (123306060).

## UDP-GlcNAc biosynthesis, eukaryotes, Fru-6P => UDP-GlcNAc (module M00892, complete in this genome)
1) D-Fructose 6-phosphate <=> D-Glucosamine 6-phosphate. L-Glutamine + D-Fructose 6-phosphate <=> L-Glutamate + D-Glucosamine 6-phosphate (R00768, EC 2.6.1.16). Catalysed by glutamine---fructose-6-phosphate transaminase (isomerizing): 123297269.
2) D-Glucosamine 6-phosphate <=> N-Acetyl-D-glucosamine 6-phosphate. Acetyl-CoA + D-Glucosamine 6-phosphate <=> CoA + N-Acetyl-D-glucosamine 6-phosphate (R02058, EC 2.3.1.4). Catalysed by glucosamine-phosphate N-acetyltransferase: Gnpnat (123292085).
3) N-Acetyl-D-glucosamine 6-phosphate <=> N-Acetyl-alpha-D-glucosamine 1-phosphate (R08193, EC 5.4.2.3). Catalysed by phosphoacetylglucosamine mutase: nst (123299567).
4) N-Acetyl-alpha-D-glucosamine 1-phosphate <=> UDP-N-acetyl-alpha-D-glucosamine. UTP + N-Acetyl-alpha-D-glucosamine 1-phosphate <=> Diphosphate + UDP-N-acetyl-alpha-D-glucosamine (R00416, EC 2.7.7.23). Catalysed by UDP-N-acetylglucosamine/UDP-N-acetylgalactosamine diphosphorylase: mmy (123300199).

## Proline metabolism (module M00972, complete in this genome)
1) L-Ornithine <=> L-Glutamate 5-semialdehyde. L-Ornithine + 2-Oxoglutarate <=> L-Glutamate 5-semialdehyde + L-Glutamate (R00667, EC 2.6.1.13). Catalysed by ornithine--oxo-acid transaminase: 123301722, 123301723.
2) L-Glutamate 5-semialdehyde <=> (S)-1-Pyrroline-5-carboxylate. L-Glutamate 5-semialdehyde <=> (S)-1-Pyrroline-5-carboxylate + H2O (R03314). Non-enzymatic.
3) (S)-1-Pyrroline-5-carboxylate <=> L-Proline. L-Proline + NAD+ <=> (S)-1-Pyrroline-5-carboxylate + NADH + H+ (R01248, EC 1.5.1.2). Catalysed by pyrroline-5-carboxylate reductase: P5cr-2 (123297508), P5cr (123305771). Alternatively: L-Proline + NADP+ <=> (S)-1-Pyrroline-5-carboxylate + NADPH + H+ (R01251, EC 1.5.1.2). Catalysed by pyrroline-5-carboxylate reductase: P5cr-2, P5cr.
4) L-Proline <=> (S)-1-Pyrroline-5-carboxylate. L-Proline + Quinone <=> (S)-1-Pyrroline-5-carboxylate + Hydroquinone (R01253, EC 1.5.5.2). Catalysed by proline dehydrogenase: slgA (123301853).

## Serine biosynthesis, glycerate-3P => serine (module M00020, complete in this genome)
1) 3-Phospho-D-glycerate <=> 3-Phosphonooxypyruvate. 3-Phospho-D-glycerate + NAD+ <=> 3-Phosphonooxypyruvate + NADH + H+ (R01513, EC 1.1.1.95). Catalysed by D-3-phosphoglycerate dehydrogenase / 2-oxoglutarate reductase: 123291692.
2) 3-Phosphonooxypyruvate <=> O-Phospho-L-serine. O-Phospho-L-serine + 2-Oxoglutarate <=> 3-Phosphonooxypyruvate + L-Glutamate (R04173, EC 2.6.1.52). Catalysed by phosphoserine aminotransferase: 123300186.
3) O-Phospho-L-serine <=> L-Serine. O-Phospho-L-serine + H2O <=> L-Serine + Orthophosphate (R00582, EC 3.1.3.3). Catalysed by phosphoserine phosphatase: aay (123299337).

## GABA (gamma-Aminobutyrate) shunt (module M00027, complete in this genome)
1) L-Glutamate <=> 4-Aminobutanoate. L-Glutamate <=> 4-Aminobutanoate + CO2 (R00261, EC 4.1.1.15). Catalysed by glutamate decarboxylase: 123296225, Gad1 (123299976).
2) 4-Aminobutanoate <=> Succinate semialdehyde. 4-Aminobutanoate + 2-Oxoglutarate <=> Succinate semialdehyde + L-Glutamate (R01648, EC 2.6.1.19). Catalysed by 4-aminobutyrate aminotransferase / (S)-3-amino-2-methylpropionate transaminase: Gabat (123294593).
3) Succinate semialdehyde <=> Succinate. Succinate semialdehyde + NAD+ + H2O <=> Succinate + NADH + H+ (R00713, EC 1.2.1.24). Catalysed by succinate-semialdehyde dehydrogenase: Ssadh (123300868).

## C10-C20 isoprenoid biosynthesis, non-plant eukaryotes (module M00367, complete in this genome)
1) Dimethylallyl diphosphate + Isopentenyl diphosphate <=> Geranyl diphosphate. Dimethylallyl diphosphate + Isopentenyl diphosphate <=> Diphosphate + Geranyl diphosphate (R01658, EC 2.5.1.1). Catalysed by farnesyl diphosphate synthase: Fpps (123299362); geranylgeranyl diphosphate synthase, type III: qm (123301757).
2) Geranyl diphosphate + Isopentenyl diphosphate <=> trans,trans-Farnesyl diphosphate. Geranyl diphosphate + Isopentenyl diphosphate <=> Diphosphate + trans,trans-Farnesyl diphosphate (R02003, EC 2.5.1.10). Catalysed by farnesyl diphosphate synthase: Fpps; geranylgeranyl diphosphate synthase, type III: qm.
3) trans,trans-Farnesyl diphosphate + Isopentenyl diphosphate <=> Geranylgeranyl diphosphate. trans,trans-Farnesyl diphosphate + Isopentenyl diphosphate <=> Diphosphate + Geranylgeranyl diphosphate (R02061, EC 2.5.1.29). Catalysed by geranylgeranyl diphosphate synthase, type III: qm.

## Methionine degradation (module M00035, complete in this genome)
1) L-Methionine <=> S-Adenosyl-L-methionine. Orthophosphate + Diphosphate + S-Adenosyl-L-methionine <=> ATP + L-Methionine + H2O (R00177, EC 2.5.1.6). Catalysed by S-adenosylmethionine synthetase: Sam-S (123300495).
2) S-Adenosyl-L-methionine <=> S-Adenosyl-L-homocysteine. Reaction R04858. No gene is listed for this step.
3) S-Adenosyl-L-homocysteine <=> L-Homocysteine. S-Adenosyl-L-homocysteine + H2O <=> Adenosine + L-Homocysteine (R00192, EC 3.13.2.1). Catalysed by adenosylhomocysteinase: Ahcy (123290447), 123302750.
4) L-Serine + L-Homocysteine <=> L-Cystathionine. L-Serine + L-Homocysteine <=> L-Cystathionine + H2O (R01290, EC 4.2.1.22). Catalysed by cystathionine beta-synthase: 123291537.

## Glycosaminoglycan biosynthesis, chondroitin sulfate backbone (module M00058, complete in this genome)
1) (Gal)2 (GlcA)1 (Xyl)1 (Ser)1 <=> (Gal)2 (GalNAc)1 (GlcA)1 (Xyl)1 (Ser)1. UDP-N-acetyl-D-galactosamine + G00157 <=> UDP + G00158 (R05929, EC 2.4.1.174). Catalysed by chondroitin sulfate N-acetylgalactosaminyltransferase 1/2: Csgalnact (123299712).
2) (Gal)2 (GalNAc)1 (GlcA)1 (Xyl)1 (Ser)1 <=> (Gal)2 (GalNAc)1 (GlcA)2 (Xyl)1 (Ser)1. UDP-D-glucuronate + G00158 <=> UDP + G00159 (R05931, EC 2.4.1.226). Catalysed by chondroitin polymerizing factor: Chpf (123292765); chondroitin sulfate synthase: Chsy (123298566).
3) (Gal)2 (GalNAc)1 (GlcA)2 (Xyl)1 (Ser)1 <=> (Gal)2 (GalNAc)2 (GlcA)2 (Xyl)1 (Ser)1. UDP-N-acetyl-D-galactosamine + G00159 <=> UDP + G00160 (R05932, EC 2.4.1.175). Catalysed by chondroitin polymerizing factor: Chpf; chondroitin sulfate synthase: Chsy.

## Glycosaminoglycan biosynthesis, heparan sulfate backbone (module M00059, complete in this genome)
1) (Gal)2 (GlcA)1 (Xyl)1 (Ser)1 <=> (Gal)2 (GlcA)1 (GlcNAc)1 (Xyl)1 (Ser)1. UDP-N-acetyl-D-glucosamine + G00157 <=> UDP + G00162 (R05930, EC 2.4.1.223). Catalysed by alpha-1,4-N-acetylglucosaminyltransferase EXTL3: botv (123293883).
2) (Gal)2 (GlcA)1 (GlcNAc)1 (Xyl)1 (Ser)1 <=> (Gal)2 (GlcA)2 (GlcNAc)1 (Xyl)1 (Ser)1. UDP-D-glucuronate + G00162 <=> UDP + G00163 (R05935, EC 2.4.1.225). Catalysed by glucuronyl/N-acetylglucosaminyl transferase EXT1: ttv (123302491); glucuronyl/N-acetylglucosaminyl transferase EXT2: sotv (123299680).
3) (Gal)2 (GlcA)2 (GlcNAc)1 (Xyl)1 (Ser)1 <=> (Gal)2 (GlcA)2 (GlcNAc)2 (Xyl)1 (Ser)1. UDP-N-acetyl-D-glucosamine + G00163 <=> UDP + G00164 (R05936, EC 2.4.1.224). Catalysed by alpha-1,4-N-acetylglucosaminyltransferase EXTL3: botv.

## Proline biosynthesis, glutamate => proline (module M00015, complete in this genome)
1) L-Glutamate <=> L-Glutamyl 5-phosphate. ATP + L-Glutamate <=> ADP + L-Glutamyl 5-phosphate (R00239, EC 2.7.2.11). Catalysed by delta-1-pyrroline-5-carboxylate synthetase: P5CS (123298507).
2) L-Glutamyl 5-phosphate <=> L-Glutamate 5-semialdehyde. L-Glutamate 5-semialdehyde + Orthophosphate + NADP+ <=> L-Glutamyl 5-phosphate + NADPH + H+ (R03313, EC 1.2.1.41). Catalysed by delta-1-pyrroline-5-carboxylate synthetase: P5CS.
3) L-Glutamate 5-semialdehyde <=> (S)-1-Pyrroline-5-carboxylate. L-Glutamate 5-semialdehyde <=> (S)-1-Pyrroline-5-carboxylate + H2O (R03314). Non-enzymatic.
4) (S)-1-Pyrroline-5-carboxylate <=> L-Proline. Reaction R01251 (P5cr-2, P5cr), as in step 3 of module M00972.

## Acylglycerol degradation (module M00098, complete in this genome)
1) Triacylglycerol <=> 1,2-Diacyl-sn-glycerol. Triacylglycerol + H2O <=> 1,2-Diacyl-sn-glycerol + Fatty acid (R02250, EC 3.1.1.3). Catalysed by pancreatic triacylglycerol lipase: 123298708, 123300295; pancreatic lipase-related protein 1: 123290362; pancreatic lipase-related protein 2: 123302136; gastric triacylglycerol lipase: 123292179, 123297706.
2) 1,2-Diacyl-sn-glycerol <=> 1-Acylglycerol. 1,2-Diacyl-sn-glycerol + H2O <=> 1-Acylglycerol + Fatty acid (R02687, EC 3.1.1.3). Catalysed by pancreatic triacylglycerol lipase: 123298708, 123300295; pancreatic lipase-related protein 1: 123290362; pancreatic lipase-related protein 2: 123302136; gastric triacylglycerol lipase: 123292179, 123297706.
3) 1-Acylglycerol <=> Glycerol. 1-Acylglycerol + H2O <=> Glycerol + Fatty acid (R01351, EC 3.1.1.23). Catalysed by abhydrolase domain-containing protein 16A: 123295110.

## UDP-Glc biosynthesis, Glc => UDP-Glc (module M00549, complete in this genome)
1) alpha-D-Glucose <=> alpha-D-Glucose 6-phosphate. Reaction R01786 (123301681), as in step 1 of module M00001.
2) alpha-D-Glucose 6-phosphate <=> D-Glucose 1-phosphate. D-Glucose 1-phosphate <=> alpha-D-Glucose 6-phosphate (R00959, EC 5.4.2.2). Catalysed by phosphoglucomutase: Pgm2a (123294650), Pgm1 (123305985).
3) D-Glucose 1-phosphate <=> UDP-glucose. UTP + D-Glucose 1-phosphate <=> Diphosphate + UDP-glucose (R00289, EC 2.7.7.9). Catalysed by UTP--glucose-1-phosphate uridylyltransferase: 123293777, UGP (123297971).

## Phosphatidylethanolamine (PE) biosynthesis, ethanolamine => PE (module M00092, complete in this genome)
1) Ethanolamine <=> Ethanolamine phosphate. ATP + Ethanolamine <=> ADP + Ethanolamine phosphate (R01468, EC 2.7.1.82). Catalysed by ethanolamine kinase: eas (123293780); choline/ethanolamine kinase: 123299793.
2) Ethanolamine phosphate <=> CDP-ethanolamine. CTP + Ethanolamine phosphate <=> Diphosphate + CDP-ethanolamine (R02038, EC 2.7.7.14). Catalysed by ethanolamine-phosphate cytidylyltransferase: Pect (123299322).
3) CDP-ethanolamine <=> Phosphatidylethanolamine. CDP-ethanolamine + 1,2-Diacyl-sn-glycerol <=> CMP + Phosphatidylethanolamine (R02057, EC 2.7.8.1). Catalysed by ethanolaminephosphotransferase: 123294193, bbc (123299153).

## Lipoic acid biosynthesis, animals and bacteria, octanoyl-ACP => dihydrolipoyl-H => dihydrolipoyl-E2 (module M00883, complete in this genome)
1) Octanoyl-[acp] <=> [Glycine cleavage system H]-N6-octanoyl-L-lysine. Octanoyl-[acp] + Glycine cleavage system H <=> [Glycine cleavage system H]-N6-octanoyl-L-lysine + Acyl-carrier protein (R12428, EC 2.3.1.181). Catalysed by lipoyl(octanoyl) transferase 2: Lipt2 (123297500).
2) [Glycine cleavage system H]-N6-octanoyl-L-lysine <=> Dihydrolipoylprotein. [Glycine cleavage system H]-N6-octanoyl-L-lysine + [Fe-S] cluster scaffold protein carrying a [4Fe-4S]2+ cluster + 2 S-Adenosyl-L-methionine + 2 Reduced [2Fe-2S] ferredoxin + 8 H+ <=> Dihydrolipoylprotein + [Fe-S] cluster scaffold protein + 2 Hydrogen sulfide + 4 Fe2+ + 2 L-Methionine + 2 5'-Deoxyadenosine + 2 Oxidized [2Fe-2S] ferredoxin (R12424, EC 2.8.1.8). Catalysed by lipoyl synthase: Las (123292213).
3) Dihydrolipoylprotein <=> Enzyme N6-(dihydrolipoyl)lysine. Dihydrolipoylprotein + Lipoyl-carrier protein E2 <=> Glycine cleavage system H + Enzyme N6-(dihydrolipoyl)lysine (R12432, EC 2.3.1.204). Catalysed by lipoyltransferase 1: Lipt1 (123302689).

## GPI-anchor remodeling (module M00983, complete in this genome)
1) C22970 <=> C22971. C22970 + H2O <=> C22971 + Hexadecanoic acid (R13398, EC 3.-.-.-). Catalysed by GPI inositol-deacylase: 123296111.
2) C22971 <=> C22963. C22971 + H2O <=> C22963 + Ethanolamine phosphate (R13399, EC 3.1.-.-). Catalysed by ethanolamine phosphate phosphodiesterase: PGAP5 (123292322).
3) C22963 <=> C22964. C22963 + H2O <=> C22964 + Unsaturated fatty acid (R13394, EC 3.1.1.-). Catalysed by post-GPI attachment to proteins factor 3: PGAP3 (123295635).
4) C22964 <=> C22965. Reaction R13396. No gene is listed for this step.

## GDP-Man biosynthesis, Man => GDP-Man (module M01015, complete in this genome)
1) D-Mannose <=> D-Mannose 6-phosphate. ATP + D-Mannose <=> ADP + D-Mannose 6-phosphate (R01326, EC 2.7.1.1). Catalysed by hexokinase: 123301681.
2) D-Mannose 6-phosphate <=> D-Mannose 1-phosphate (R01818, EC 5.4.2.8). Catalysed by phosphomannomutase: Pmm2 (123294971).
3) D-Mannose 1-phosphate <=> GDP-mannose. GTP + D-Mannose 1-phosphate <=> Diphosphate + GDP-mannose (R00885, EC 2.7.7.13). Catalysed by mannose-1-phosphate guanylyltransferase: Gmppa (123301455), Gmppb (123305904).

## Polyamine biosynthesis, arginine => ornithine => putrescine (module M00134, complete in this genome)
1) L-Arginine <=> L-Ornithine. L-Arginine + H2O <=> L-Ornithine + Urea (R00551, EC 3.5.3.1). Catalysed by arginase: arg (123292187).
2) L-Ornithine <=> Putrescine. L-Ornithine <=> Putrescine + CO2 (R00670, EC 4.1.1.17). Catalysed by ornithine decarboxylase: 123293575, 123293583, 123293592, 123297380, 123300558, 123300559, 123301364, 123305846.

## Glutathione biosynthesis, glutamate => glutathione (module M00118, complete in this genome)
1) L-Glutamate <=> gamma-L-Glutamyl-L-cysteine. ATP + L-Glutamate + L-Cysteine <=> ADP + Orthophosphate + gamma-L-Glutamyl-L-cysteine (R00894, EC 6.3.2.2). Catalysed by glutamate---cysteine ligase catalytic subunit: Gclc (123290471); glutamate---cysteine ligase regulatory subunit: Gclm (123305638).
2) gamma-L-Glutamyl-L-cysteine <=> Glutathione. ATP + gamma-L-Glutamyl-L-cysteine + Glycine <=> ADP + Orthophosphate + Glutathione (R00497, EC 6.3.2.3). Catalysed by glutathione synthase: 123294203, 123294224, 123298120.

## Sphingosine degradation (module M00100, complete in this genome)
1) Sphingosine <=> Sphingosine 1-phosphate. Sphingosine + ATP <=> Sphingosine 1-phosphate + ADP (R01926, EC 2.7.1.91). Catalysed by sphingosine kinase: 123297744.
2) Sphingosine 1-phosphate <=> Ethanolamine phosphate. Sphingosine 1-phosphate <=> Ethanolamine phosphate + Hexadecenal (R06516, EC 4.1.2.27). Catalysed by sphinganine-1-phosphate aldolase: Sply (123290965).

## Glycogen degradation, glycogen => glucose-6P (module M00855, complete in this genome)
1) Starch <=> D-Glucose 1-phosphate. Starch + Orthophosphate <=> Amylose + D-Glucose 1-phosphate (R02111, EC 2.4.1.1). Catalysed by glycogen phosphorylase: 123294810; glycogen debranching enzyme: 123305815.
2) D-Glucose 1-phosphate <=> D-Glucose 6-phosphate (R08639, EC 5.4.2.2). Catalysed by phosphoglucomutase: Pgm2a, Pgm1.

## GDP-L-Fuc biosynthesis, GDP-Man => GDP-L-Fuc (module M01016, complete in this genome)
1) GDP-mannose <=> GDP-4-dehydro-6-deoxy-D-mannose. GDP-mannose <=> GDP-4-dehydro-6-deoxy-D-mannose + H2O (R00888, EC 4.2.1.47). Catalysed by GDPmannose 4,6-dehydratase: Gmd (123294677).
2) GDP-4-dehydro-6-deoxy-D-mannose <=> GDP-L-fucose. GDP-L-fucose + NADP+ <=> GDP-4-dehydro-6-deoxy-D-mannose + NADPH + H+ (R05692, EC 1.1.1.271). Catalysed by GDP-L-fucose synthase: Gmer (123299250).

## N-glycan precursor biosynthesis (module M00055, partly present)
1) Dolichyl phosphate <=> N-Acetyl-D-glucosaminyldiphosphodolichol. UDP-N-acetyl-alpha-D-glucosamine + Dolichyl phosphate <=> UMP + N-Acetyl-D-glucosaminyldiphosphodolichol (R05969, EC 2.7.8.15). Catalysed by UDP-N-acetylglucosamine--dolichyl-phosphate N-acetylglucosaminephosphotransferase: Alg7 (123296760).
2) N-Acetyl-D-glucosaminyldiphosphodolichol <=> N,N'-Chitobiosyldiphosphodolichol. UDP-N-acetyl-D-glucosamine + N-Acetyl-D-glucosaminyldiphosphodolichol <=> UDP + N,N'-Chitobiosyldiphosphodolichol (R05970, EC 2.4.1.141). Catalysed by beta-1,4-N-acetylglucosaminyltransferase: Alg13 (123301706); beta-1,4-N-acetylglucosaminyltransferase: Alg14 (123297637).
3) N,N'-Chitobiosyldiphosphodolichol <=> (GlcNAc)2 (Man)1 (PP-Dol)1. GDP-D-mannose + N,N'-Chitobiosyldiphosphodolichol <=> GDP + G00003 (R05972, EC 2.4.1.142). Catalysed by beta-1,4-mannosyltransferase: Alg1 (123298941).
4) (GlcNAc)2 (Man)1 (PP-Dol)1 <=> (GlcNAc)2 (Man)2 (PP-Dol)1. GDP-D-mannose + G00003 <=> GDP + G00004 (R05973, EC 2.4.1.132). Catalysed by alpha-1,3/alpha-1,6-mannosyltransferase: Alg2 (123300429).
